187979.0 (lanl/friendlyNets), a genome-scale metabolic model of Mitsuokella jalaludinii: subsystems with one or two reactions
The model file names no subsystems; reactions are grouped by the subsystem or pathway that their identifiers have in BiGG, VMH, KEGG or MetaCyc, so a group may be only a fragment of its pathway.

1. D-arabinose-5-phosphate aldose-ketose-isomerase, EC 5.3.1.13
   D-Arabinose5-phosphate <=> D-Ribulose5-phosphate  (cytosol)
   Genes: WP_255240727.1
Subsystem: superpathway of (Kdo)2-lipid A biosynthesis

1. diphosphate phosphohydrolase, EC 3.6.1.1
   H2O + PPi => 2 Phosphate + H+  (cytosol)
   Genes: WP_270528367.1
Subsystem: (aminomethyl)phosphonate degradation

1. heptosyltransferase I (LPS core synthesis), EC 2.4.-.-
   kdo2-lipid a + ADP-L-glycero-D-manno-heptose + 3 H+ <=> heptosyl-kdo2-lipidA + ADP  (cytosol)
   Genes: WP_036377266.1
2. heptosyltransferase II (LPS core synthesis), EC 2.-.-.-
   ADP-L-glycero-D-manno-heptose + heptosyl-kdo2-lipidA <=> heptosyl-heptosyl-kdo2-lipidA + ADP  (cytosol)
   Genes: WP_270528031.1
Subsystem: Lipid A-core biosynthesis (E. coli K-12)

1. Acetyl-CoA:acetyl-CoA C-acetyltransferase, EC 2.3.1.9
   2 Acetyl-CoA <=> Acetoacetyl-CoA + CoA  (cytosol)
   Genes: WP_270528876.1 or WP_270528876.1
Subsystem: Fatty Acid Degradation

1. UDP-N-acetyl-D-mannosamine:N-acetyl-beta-D-glucosaminyldiphosphoundecaprenol beta-1,4-N-acetylmannosaminyltransferase, EC 2.4.1.187
   UDP-N-acetyl-D-mannosamine + Undecaprenyl diphospho N-acetyl-glucosamine <=> N-Acetyl-beta-D-mannosaminyl-1,4-N-acetyl-D- glucosaminyldiphosphoundecaprenol + UDP  (cytosol)
   Genes: WP_051652151.1
Subsystem: poly(ribitol phosphate) wall teichoic acid biosynthesis I (B. subtilis)

1. L-Aspartate-4-semialdehyde hydro-lyase (adding pyruvate and cyclizing), EC 4.2.1.52
   L-Aspartate4-semialdehyde + Pyruvate => Dihydrodipicolinate + 2 H2O + H+  (cytosol)
   Genes: dapA
Subsystem: L-lysine biosynthesis I

1. ATP:3'-dephospho-CoA 5-triphosphoribosyltransferase, EC 2.4.2.52, 2.7.8.25
   ATP + Dephospho-CoA => 2'-(5''-triphosphoribosyl)-3'-dephospho-CoA + Adenine  (cytosol)
   Genes: WP_270528608.1
Subsystem: citrate lyase activation

1. Sedoheptulose 1,7-bisphosphate D-glyceraldehyde-3-phosphate-lyase, EC 4.1.2.-, 4.1.2.13
   Sedoheptulose 1,7-bisphosphate <=> D-Erythrose4-phosphate + Glycerone-phosphate  (cytosol)
   Genes: fba
2. D-Fructose 6-phosphate:D-glyceraldehyde-3-phosphate glycolaldehyde transferase, EC 2.2.1.1
   D-fructose-6-phosphate + Glyceraldehyde3-phosphate <=> D-Xylulose5-phosphate + D-Erythrose4-phosphate  (cytosol)
   Genes: WP_270528411.1
Subsystem: Carbon fixation in photosynthetic organisms

1. Acylamide aminohydrolase, EC 3.5.1.4
   Benzamide + H2O => Benzoate + NH3  (cytosol)
   Genes: WP_270528646.1
Subsystem: Aminobenzoate degradation

1. D-glucose transport in via proton symport
   D-Glucose [extracellular space] + H+ [extracellular space] <=> D-Glucose [cytosol] + H+ [cytosol]
   Genes: WP_270529031.1
Subsystem: 1,3-propanediol biosynthesis (engineered)

1. L-ascorbate 6-phosphate lactonase, EC 3.1.1.-
   L-Ascorbate 6-phosphate + H2O => 3-keto-L-gulonate-6-phosphate  (cytosol)
   Genes: WP_270528494.1
Subsystem: Ascorbate and aldarate metabolism

1. L-Proline:tRNA(Pro) ligase (AMP-forming), EC 6.1.1.15
   tRNA(Pro) + ATP + L-Proline => L-Prolyl-tRNA(Pro) + PPi + AMP + 2 H+  (cytosol)
   Genes: WP_270528782.1
Subsystem: Aminoacyl-tRNA biosynthesis

1. Farnesyl diphosphate:Isopentenyl diphosphate farnesyl cistransferase, EC 2.5.1.-
   Farnesyldiphosphate + Isopentenyldiphosphate => trans,trans,cis-Geranylgeranyl diphosphate + PPi + H+  (cytosol)
   Genes: WP_270528785.1
Subsystem: rubber biosynthesis

1. Phosphoenolpyruvate:glycerone phosphotransferase, EC 2.7.1.121
   Phosphoenolpyruvate + Glycerone <=> Pyruvate + Glycerone-phosphate  (cytosol)
   Genes: dhaL or WP_270527882.1 or WP_270527882.1 or QDI87_RS07870
Subsystem: glycerol degradation V

1. F(1)-ATPase, EC 3.6.3.14, 7.1.2.2
   ADP [cytosol] + Phosphate [cytosol] + 4 H+ [extracellular space] <=> H2O [cytosol] + ATP [cytosol] + 3 H+ [cytosol]
   Genes: WP_226866820.1 or atpB or atpE or (WP_270527991.1 and atpD and (WP_270527992.1 or QDI87_RS08315) and WP_270527990.1 and atpC and atpA)
Subsystem: ATP biosynthesis

1. S-adenosyl-L-methionine:uroporphyrinogen-III C-methyltransferase, EC 2.1.1.107
   S-Adenosyl-L-methionine + UroporphyrinogenIII <=> Precorrin 1 + S-Adenosyl-homocysteine + H+  (cytosol)
   Genes: WP_270528523.1
2. S-adenosyl-L-methionine:precorrin-1 C-methyltransferase, EC 2.1.1.107
   S-Adenosyl-L-methionine + Precorrin 1 <=> S-Adenosyl-homocysteine + Precorrin 2  (cytosol)
   Genes: WP_270528523.1
Subsystem: adenosylcobalamin biosynthesis II (aerobic)

1. alanine racemase, EC 5.1.1.1
   L-Alanine <=> D-Alanine  (cytosol)
   Genes: WP_270528006.1 or WP_270528653.1
Subsystem: D-Alanine metabolism

1. D-lactate dehydrogenase, EC 1.1.-.-, 1.1.2.4, 1.1.5.-
   D-Lactate + Ubiquinone-8 => Pyruvate + Ubiquinol-8  (cytosol)
   Genes: WP_118175332.1
Subsystem: superpathway of methylglyoxal degradation

1. dihydronicotinamide adenine dinucleotide-coenzyme Q reductase, EC 1.6.5.2, 1.6.5.3, 1.6.5.9
   NADH + H+ + Ubiquinone-8 => NAD + Ubiquinol-8  (cytosol)
   Genes: WP_270528674.1 or WP_270527944.1
2. fumarate reductase complex (i.e. FRD, involved in anaerobic respiration, repressed in aerobic respiration), EC 1.3.5.1, 1.3.99.1
   Succinate + Ubiquinone-8 <=> Fumarate + Ubiquinol-8  (cytosol)
   Genes: WP_270527763.1 or WP_036374498.1 or sdhB or WP_270527774.1 or WP_270527762.1 or WP_270527773.1
Subsystem: aerobic respiration I (cytochrome c)

1. geranylgeranyl-diphosphate:isopentenyl-diphosphate transtransferase, EC 2.5.1.81
   Geranylgeranyl diphosphate + Isopentenyldiphosphate => pendp + PPi + H+  (cytosol)
   Genes: WP_270527802.1
Subsystem: ophiobolin F biosynthesis

1. UDP-N-acetyl-D-glucosamine:undecaprenyl-phosphate N-acetyl-D-glucosamine phosphotransferase, EC 2.7.8.33
   UDP-N-acetylglucosamine + Undecaprenylphosphate <=> UMP + Undecaprenyl diphospho N-acetyl-glucosamine  (cytosol)
   Genes: WP_226866815.1
Subsystem: enterobacterial common antigen biosynthesis

1. 4-Carboxymuconolactone carboxy-lyase, EC 4.1.1.44
   4-Carboxymuconolactone + H+ => 3-oxoadipate-enol-lactone + CO2  (cytosol)
   Genes: WP_270528391.1
Subsystem: Benzoate degradation

1. S-methylmethionine homocysteine transmethylase, EC 2.1.1.10
   S-Methyl-L-methionine + Homocysteine <=> 2 L-Methionine + H+  (cytosol)
   Genes: WP_270529023.1
Subsystem: L-methionine salvage from L-homocysteine

1. acyl-coenzyme A ligase, EC 6.2.1.3
   ocdca + ATP + CoA => strcoa + PPi + AMP + H+  (cytosol)
   Genes: QDI87_RS07105 or WP_270528875.1
2. acyl-coenzyme A ligase, EC 6.2.1.3
   Myristic acid + ATP + CoA => PPi + AMP + H+ + Myristoyl-CoA  (cytosol)
   Genes: QDI87_RS07105 or WP_270528875.1
Subsystem: long-chain fatty acid activation

1. Succinate:(acceptor) oxidoreductase, EC 1.3.99.1
   Fumarate + FADH2 => FAD + Succinate + H+  (cytosol)
   Genes: WP_270527773.1
Subsystem: Carbon fixation pathways in prokaryotes

1. AMID5, EC 3.5.1.4
   Acrylamide + H2O => Acrylate + NH3  (cytosol)
   Genes: WP_270528646.1
Subsystem: Styrene degradation

1. L-ascorbate transport via PEP:Pyr PTS (periplasm)
   L-Ascorbate [extracellular space] + Phosphoenolpyruvate [cytosol] <=> Pyruvate [cytosol] + L-Ascorbate 6-phosphate [cytosol]
   Genes: WP_270528496.1 or WP_270528497.1
Subsystem: L-ascorbate degradation I (bacterial, anaerobic)

1. glutamate racemase, EC 5.1.1.3
   L-Glutamate <=> D-Glutamate  (cytosol)
   Genes: murI
2. UDP-N-acetylmuramoyl-L-alanine:D-glutamate ligase(ADP-forming), EC 6.3.2.9
   D-Glutamate + UDP-N-acetylmuramoyl-L-alanine + ATP => ADP + Phosphate + H+ + UDP-N-acetylmuramoyl-L-alanyl-D-glutamate  (cytosol)
   Genes: WP_270528812.1
Subsystem: D-Glutamine and D-glutamate metabolism

1. 3-aminopropanal:NAD+ oxidoreductase, EC 1.2.1.-, 1.2.1.19, 1.2.1.3
   beta-Alanine + NADH + 2 H+ <=> 3-Aminopropanal + H2O + NAD  (cytosol)
   Genes: WP_270527971.1
Subsystem: beta-Alanine metabolism

1. acyl-[acyl-carrier-protein] synthetase  (n-C10:0), EC 6.2.1.20
   Decanoate + ATP + ACP => PPi + AMP + H+ + Decanoyl-ACP  (cytosol)
   Genes: QDI87_RS10115
Subsystem: 9-decynoate biosynthesis

1. Indole-3-acetamide amidohydrolase, EC 3.5.1.4
   Indole-3-acetamide + H2O => Indoleacetate + NH3  (cytosol)
   Genes: WP_270528646.1
2. rxn02989
   2-Amino-3-carboxymuconate semialdehyde => H2O + Quinolinate  (cytosol)
Subsystem: Tryptophan metabolism

1. ATP:Sedoheptulose 7-phosphate 1-phosphotransferase, EC 2.7.1.11
   ATP + Sedoheptulose7-phosphate => ADP + H+ + Sedoheptulose 1,7-bisphosphate  (cytosol)
   Genes: pfkA or pfkA
Subsystem: sedoheptulose bisphosphate bypass

1. RXN0-5306, EC 5.1.3.-, 5.1.3.32
   alpha-L-Rhamnose <=> beta-L-Rhamnose  (cytosol)
   Genes: WP_226867917.1
Subsystem: superpathway of fucose and rhamnose degradation

1. thiamin phosphate synthase, EC 2.5.1.3
   (2R,5Z)-4-methyl-5-[2-(phosphonatooxy)ethylidene]-2,5-dihydro-1,3-thiazole-2-carboxylate + 2 H+ + 4-Amino-2-methyl-5-diphosphomethylpyrimidine => CO2 + PPi + Thiamine phosphate  (cytosol)
   Genes: WP_270528132.1
Subsystem: thiamine diphosphate biosynthesis I (E. coli)

1. ATP:[ThiS] adenylyltransferase, EC 2.7.7.73, 2.7.7.M15
   Adenylated-ThiS-Proteins + PPi => ATP + C-terminal Gly-Gly residue  (cytosol)
   Genes: WP_270528556.1
2. thiazole synthase, EC 2.8.1.10
   C-terminal Gly-Gly residue + 2 H2O + H+ + (2R,5Z)-4-methyl-5-[2-(phosphonatooxy)ethylidene]-2,5-dihydro-1,3-thiazole-2-carboxylate => Iminoglycine + C-terminal Gly-NH-CH(2)-C(O)SH residue + 1-deoxy-D-xylulose5-phosphate  (cytosol)
   Genes: WP_270528604.1
Subsystem: thiazole biosynthesis II (aerobic bacteria)

1. rxn41683_c0
   H+ + Molybdopterin + Mo-molybdopterin <=> H2O + bis(molybdenum cofactor)  (cytosol)
   Genes: WP_270528482.1
2. rxn44539_c0, EC 2.7.7.77
   bis(molybdenum cofactor) + 2 GTP <=> bis(guanylyl molybdopterin) cofactor + 2 PPi  (cytosol)
   Genes: WP_270528482.1
Subsystem: bis(guanylyl molybdenum cofactor) biosynthesis

1. rxn46694_c0, EC 2.5.1.129
   FMNH2 + DMAP <=> 3,3,4,5-tetramethyl-7-[(2S,3S,4R)-2,3,4-trihydroxy-5-(phosphonatooxy)pentyl]-2,3-dihydro-1H,7H-naphtho[1,8-fg]pteridine-9,11(8H,10H)-dione + Phosphate  (cytosol)
   Genes: WP_264293488.1
Subsystem: prenylated FMNH2 biosynthesis

1. rxn42709_c0, EC 4.1.99.19
   NADPH + S-Adenosyl-L-methionine + L-Tyrosine <=> p-Cresol + NADP + L-Methionine + 5'-Deoxyadenosine + Iminoglycine  (cytosol)
   Genes: WP_270528558.1
Subsystem: thiazole biosynthesis I (facultative anaerobic bacteria)

1. MobA, EC 2.7.7.77
   GTP + Mo-molybdopterin <=> MGD + PPi  (cytosol)
   Genes: WP_270528482.1
Subsystem: guanylyl molybdenum cofactor biosynthesis

1. rxn40505_c0, EC 1.2.7.4
   2 Oxidized-ferredoxins + H2O + CO <=> 2 Reduced-ferredoxins + CO2 + 3 H+  (cytosol)
   Genes: WP_270529033.1
Subsystem: reductive acetyl coenzyme A pathway I (homoacetogenic bacteria)

1. S-methyl-5'-thioadenosine amidohydrolase, EC 3.5.4.31
   H2O + H+ + 5-Methylthioadenosine => 5'-Deoxy-5'-methylthioinosine + NH3  (cytosol)
   Genes: WP_270529007.1
Subsystem: S-methyl-5'-thioadenosine degradation III

1. rxn43581_c0, EC 1.17.7.3
   Oxidized-flavodoxins + H2O + 1-Hydroxy-2-methyl-2-butenyl 4-diphosphate <=> Reduced-flavodoxins + 2 H+ + 2-C-methyl-D-erythritol2-4-cyclodiphosphate  (cytosol)
   Genes: WP_270528783.1
Subsystem: methylerythritol phosphate pathway I

1. maltodextrin phosphorylase, EC 2.4.1.1
   Phosphate + Maltotetraose => Glucose-1-phosphate + Amylotriose  (cytosol)
   Genes: WP_270527844.1
Subsystem: glycogen degradation I

1. 6-Amino-2-oxohexanoate cyclation
   2-Oxo-6-aminocaproate => delta1-Piperideine-2-carboxylate + H2O + H+  (cytosol)
Subsystem: Lysine degradation

1. RXN-8243
   H2O2 + 2-Oxo-6-aminocaproate => 5-Aminopentanoate + H2O + CO2  (cytosol)
Subsystem: L-lysine degradation VII

1. pyridoxal 5'-phosphate synthase (glutamine hydrolyzing), EC 4.3.3.6
   L-Glutamine + ribose-5-phosphate + Glyceraldehyde3-phosphate => 3 H2O + Phosphate + Pyridoxal phosphate + L-Glutamate + H+  (cytosol)
Subsystem: pyridoxal 5'-phosphate biosynthesis II

1. rxn47267_c0, EC 6.3.2.aa
   ATP + L-Glutamate + UDP-N-acetylmuramoyl-L-alanine => UDP-N-acetyl-alpha-D-muramoyl-L-alanyl-L-glutamate + ADP + Phosphate + H+  (cytosol)
2. rxn41387_c0, EC 5.1.1.e
   H2O + ATP + UDP-N-acetyl-alpha-D-muramoyl-L-alanyl-L-glutamate => PPi + AMP + 2 H+ + UDP-N-acetylmuramoyl-L-alanyl-D-glutamate  (cytosol)
Subsystem: UDP-N-acetylmuramoyl-pentapeptide biosynthesis III (meso-diaminopimelate containing)

1. L-tyrosine:pyruvate aminotransferase, EC 2.6.1.58
   Pyruvate + L-Tyrosine => L-Alanine + p-hydroxyphenylpyruvate  (cytosol)
Subsystem: Tyrosine metabolism

1. SULFITE-REDUCTASE-FERREDOXIN-RXN, EC 1.8.7.1
   3 H2O + H2S + 6 Oxidized-ferredoxins => 6 H+ + Sulfite + 6 Reduced-ferredoxins  (cytosol)
Subsystem: assimilatory sulfate reduction II

1. S-sulfanylglutathione:oxygen oxidoreductase
   S-Sulfanylglutathione + O2 => (2S)-2-azaniumyl-5-{[(2R)-1-[(carboxylatomethyl)amino]-1-oxo-3-(sulfinatosulfanyl)propan-2-yl]amino}-5-oxopentanoate + H+  (cytosol)
2. rxn41401_c0
   H2O + (2S)-2-azaniumyl-5-{[(2R)-1-[(carboxylatomethyl)amino]-1-oxo-3-(sulfinatosulfanyl)propan-2-yl]amino}-5-oxopentanoate => GSH + Sulfite  (cytosol)
Subsystem: sulfide oxidation III (persulfide dioxygenase)

1. R08677, EC 1.13.11.18
   GSH + S => S-Sulfanylglutathione  (cytosol)
Subsystem: sulfur oxidation II (Fe+3-dependent)

1. (2-aminoethyl)phosphonate,2-oxoglutarate:oxygen oxidoreductase (1-hydroxylating), EC 1.14.11.46
   O2 + 2-Oxoglutarate + Ciliatine => 1-Hydroxy-2-aminoethylphosphonate + CO2 + Succinate  (cytosol)
2. 2-amino-1-hydroxyethylphosphonate:oxygen 1-oxidoreductase (glycine-forming), EC 1.13.11.78
   O2 + 1-Hydroxy-2-aminoethylphosphonate => Phosphate + Glycine + 2 H+  (cytosol)
Subsystem: 2-aminoethylphosphonate degradation III